pyruvate fermentation to ethanol III in an organism or community that the file does not name
Subsystem of 380_genome (pavan-kumar-s/community_modelling), a genome-scale metabolic model of an organism or community that the file does not name. It holds 20 reactions and 7 genes.

reaction | equation | compartment | EC | gene rule | PMID
rxn00543_c0: Ethanol:NAD+ oxidoreductase | NAD + Ethanol <-> H+ + NADH + Acetaldehyde | cytosol | 1.1.1.1 | NODE_16_11568_10426 or NODE_3_194775_195821 or NODE_5_193755_192700 or NODE_6_270223_272793 | -
rxn00171_c0: acetaldehyde:NAD+ oxidoreductase (CoA-acetylating) | NAD + CoA + Acetaldehyde <-> H+ + NADH + Acetyl-CoA | cytosol | 1.2.1.10 | NODE_12_46181_47563 | -
rxn05938_c0: pyruvate ferredoxin oxidoreductase | H+ + CO2 + Acetyl-CoA + 2 Reducedferredoxin <-> Pyruvate + CoA + 2 Oxidizedferredoxin | cytosol | 1.2.7.1 | NODE_8_185565_182047 | -
rxn00763_c0: Glycerol:NAD+ oxidoreductase | NAD + Glycerol <-> H+ + NADH + D-Glyceraldehyde | cytosol | 1.1.1.21, 1.1.1.139 | NODE_16_11568_10426 or NODE_21_24611_25450 or NODE_3_194775_195821 or NODE_5_193755_192700 or NODE_6_270223_272793 | -
rxn00869_c0: butanal:NAD+ oxidoreductase (CoA-acylating) | NAD + CoA + Butanal <-> H+ + NADH + Butyryl-CoA | cytosol | 1.2.1.57 | NODE_12_46181_47563 or NODE_6_270223_272793 | -
rxn01530_c0: Retinol:NAD+ oxidoreductase | NAD + Retinol <-> H+ + NADH + Retinal | cytosol | 1.1.1.1 | NODE_16_11568_10426 or NODE_3_194775_195821 or NODE_5_193755_192700 or NODE_6_270223_272793 | -
rxn01710_c0: Propane-1,3-diol:NAD+ 1-oxidoreductase | H+ + NADH + Propanal <-> NAD + Optal | cytosol | 1.1.1.1 | NODE_16_11568_10426 or NODE_3_194775_195821 or NODE_5_193755_192700 or NODE_6_270223_272793 | -
rxn01902_c0: Phenylethylalcohol:NAD+ oxidoreductase | NAD + 2-phenylethanol <-> H+ + NADH + alpha-Tolualdehyde | cytosol | 1.1.1.1 | NODE_16_11568_10426 or NODE_3_194775_195821 or NODE_5_193755_192700 or NODE_6_270223_272793 | -
rxn02996_c0: 4-Hydroxyphenylethanol:NAD+ oxidoreductase | NAD + Tyrosol <-> H+ + NADH + 4-Hydroxyphenylacetaldehyde | cytosol | 1.1.1.1 | NODE_16_11568_10426 or NODE_3_194775_195821 or NODE_5_193755_192700 or NODE_6_270223_272793 | -
rxn03282_c0: rxn03282 | NAD + 5beta-Cholestane-3alpha,7alpha,26-triol <-> H+ + NADH + 3alpha,7alpha-Dihydroxy-5beta-cholestan-26-al | cytosol | 1.1.1.1 | NODE_16_11568_10426 or NODE_3_194775_195821 or NODE_5_193755_192700 or NODE_6_270223_272793 | -
rxn03333_c0: 3,4-Dihydroxyphenylethyleneglycol:NAD+ oxidoreductase | NAD + 3,4-Dihydroxyphenylethyleneglycol <-> H+ + NADH + 3,4-Dihydroxymandelaldehyde | cytosol | 1.1.1.1 | NODE_16_11568_10426 or NODE_3_194775_195821 or NODE_5_193755_192700 or NODE_6_270223_272793 | -
rxn03955_c0: 3-Methylbutanol:NAD(P) oxidoreductase | NAD + Isoamyl alcohol <-> H+ + NADH + 3-Methylbutanal | cytosol | 1.1.1.1 | NODE_16_11568_10426 or NODE_3_194775_195821 or NODE_5_193755_192700 or NODE_6_270223_272793 | -
rxn04726_c0: 1-hydroxymethylnaphthalene:NAD+ oxidoreductase | NAD + 1-Naphthalenemethanol <-> H+ + NADH + 1-Naphthaldehyde | cytosol | 1.1.1.1 | NODE_16_11568_10426 or NODE_3_194775_195821 or NODE_5_193755_192700 or NODE_6_270223_272793 | -
rxn04736_c0: (2-naphthyl)methanol:NAD+ oxidoreductase | NAD + (2-Naphthyl)methanol <-> H+ + NADH + 2-Naphthaldehyde | cytosol | 1.1.1.1 | NODE_16_11568_10426 or NODE_3_194775_195821 or NODE_5_193755_192700 or NODE_6_270223_272793 | -
rxn04908_c0: Trichloroethanol:NAD+ oxidoreductase | H+ + NADH + Chloral hydrate -> H2O + NAD + Trichloroethanol | cytosol | 1.1.1.1 | NODE_16_11568_10426 or NODE_3_194775_195821 or NODE_5_193755_192700 or NODE_6_270223_272793 | -
rxn11809_c0: alcophosphamide:NAD+ oxidoreductase | H+ + NADH + Aldophosphamide <-> NAD + Alcophosphamide | cytosol | 1.1.1.1 | NODE_16_11568_10426 or NODE_3_194775_195821 or NODE_5_193755_192700 or NODE_6_270223_272793 | -
rxn11834_c0: 2-phenyl-1,3-propanediol monocarbamate:NAD+ oxidoreductase | NAD + 2-Phenyl-1,3-propanediol monocarbamate <-> H+ + NADH + 3-Carbamoyl-2-phenylpropionaldehyde | cytosol | 1.1.1.1 | NODE_16_11568_10426 or NODE_3_194775_195821 or NODE_5_193755_192700 or NODE_6_270223_272793 | -
rxn11838_c0: 4-hydroxy-5-phenyltetrahydro-1,3-oxazin-2-one:NAD+ oxidoreductase | NAD + 4-Hydroxy-5-phenyltetrahydro-1,3-oxazin-2-one <-> H+ + NADH + 5-Phenyl-1,3-oxazinane-2,4-dione | cytosol | 1.1.1.1 | NODE_16_11568_10426 or NODE_3_194775_195821 or NODE_5_193755_192700 or NODE_6_270223_272793 | -
rxn14054_c0: trans-3-Chloro-2-propene-1-ol:NAD+ oxidoreductase | NAD + trans-3-Chloro-2-propene-1-ol <-> H+ + NADH + 3-Chloroallyl aldehyde | cytosol | 1.1.1.1 | NODE_16_11568_10426 or NODE_3_194775_195821 or NODE_5_193755_192700 or NODE_6_270223_272793 | -
rxn14089_c0: cis-3-Chloro-2-propene-1-ol:NAD+ oxidoreductase | NAD + cis-3-Chloro-2-propene-1-ol <-> H+ + NADH + cis-3-Chloroallyl aldehyde | cytosol | 1.1.1.1 | NODE_16_11568_10426 or NODE_3_194775_195821 or NODE_5_193755_192700 or NODE_6_270223_272793 | -

Genes: NODE_12_46181_47563, NODE_16_11568_10426, NODE_3_194775_195821, NODE_5_193755_192700, NODE_6_270223_272793, NODE_21_24611_25450, NODE_8_185565_182047